Oxidative Phosphorylation in Acholeplasma oculi
Subsystem of KBase model GCF_000953195.1, a genome-scale metabolic model of Acholeplasma oculi. It holds 6 reactions and 3 genes.
The model file names no subsystems; reactions are grouped by the subsystem or pathway that their identifiers have in BiGG, VMH, KEGG or MetaCyc, so a group may be only a fragment of its pathway.

- NADH + H+ + Menaquinone 8 => NAD + Menaquinol 8 in the cytosol. NADH dehydrogenase (menaquinone-8 & 0 protons) (EC 1.6.5.3), encoded by VV22_RS02335.
- NADH + H+ + 2-Demethylmenaquinone 8 => NAD + 2-Demethylmenaquinol 8 in the cytosol. quinone reductase (EC 1.6.5.2, 1.6.5.3), encoded by VV22_RS02335.
- NADH [cytosol] + 3.8 H+ [cytosol] + 2-Demethylmenaquinone 8 [cytosol] <=> NAD [cytosol] + 2.8 H+ [extracellular space] + 2-Demethylmenaquinol 8 [cytosol]. NADH dehydrogenase (demethylmenaquinone-8 & 2.8 protons) (EC 1.6.5.3), encoded by VV22_RS05015.
- L-Lactate + Ubiquinone-8 => Pyruvate + Ubiquinol-8 in the cytosol. lactate oxidation (EC 1.1.2.3), encoded by VV22_RS01080.
- NADH [cytosol] + 3 H+ [cytosol] + Menaquinone 8 [cytosol] => NAD [cytosol] + 2 H+ [extracellular space] + Menaquinol 8 [cytosol]. NADH dehydrogenase (menaquinone-8 & 2 protons) (EC 1.6.5.3), encoded by VV22_RS05015.
- L-Lactate + Menaquinone 8 => Pyruvate + Menaquinol 8 in the cytosol. L-Lactate dehydrogenase (menaquinone) (EC 1.1.2.3), encoded by VV22_RS01080.